AGORA2 Escherichia coli KTE24: Histidine metabolism
Organism: Escherichia coli KTE24
16 reactions and 17 genes.

- ATP + 5-Phospho-alpha-D-ribose 1-diphosphate => Diphosphate + 1-(5-Phosphoribosyl)-ATP in the cytosol. ATP phosphoribosyltransferase (EC 2.4.2.17), encoded by 1169343.3.1647_1.peg.
- H2O + 1-(5-Phosphoribosyl)-ATP => H+ + Diphosphate + 1-(5-Phosphoribosyl)-AMP in the cytosol. phosphoribosyl-ATP pyrophosphatase (EC 3.6.1.31), encoded by 1169343.3.1654_5_4.peg.
- H2O + 1-(5-Phosphoribosyl)-AMP => 1-(5-Phosphoribosyl)-5-[(5-phosphoribosylamino)methylideneamino]imidazole-4-carboxamide in the cytosol. phosphoribosyl-AMP cyclohydrolase (EC 3.5.4.19), encoded by 1169343.3.1654_5_4.peg.
- 1-(5-Phosphoribosyl)-5-[(5-phosphoribosylamino)methylideneamino]imidazole-4-carboxamide <=> 5-[(5-phospho-1-deoxyribulos-1-ylamino)methylideneamino]-1-(5-phosphoribosyl)imidazole-4-carboxamide in the cytosol. 1-(5-phosphoribosyl)-5-[(5-phosphoribosylamino)methylideneamino)imidazole-4-carboxamide isomerase (EC 5.3.1.16), encoded by 1169343.3.1652_6.peg.
- L-glutamine + 5-[(5-phospho-1-deoxyribulos-1-ylamino)methylideneamino]-1-(5-phosphoribosyl)imidazole-4-carboxamide => 5-Amino-1-(5-Phospho-D-ribosyl)imidazole-4-carboxamide + D-erythro-1-(Imidazol-4-yl)glycerol 3-phosphate + L-glutamate + H+ in the cytosol. Imidazole-glycerol-3-phosphate synthase (EC 2.4.2.-), encoded by 1169343.3.1651_7.peg.
- D-erythro-1-(Imidazol-4-yl)glycerol 3-phosphate => H2O + 3-(Imidazol-4-yl)-2-oxopropyl phosphate in the cytosol. imidazoleglycerol-phosphate dehydratase (EC 4.2.1.19), encoded by 1169343.3.1650_11_8.peg.
- 2-Oxoglutarate + L-Histidinol phosphate <=> L-glutamate + 3-(Imidazol-4-yl)-2-oxopropyl phosphate in the cytosol. Histidinol-phosphate aminotransferase (EC 2.6.1.9), encoded by 1169343.3.1649_9.peg.
- N-Formimidoyl-L-glutamate + H2O + H+ => Formamide + L-glutamate in the cytosol. formimidoylglutamase (EC 3.5.3.8), encoded by WEG_RS21595.
- H2O + L-Histidinol phosphate => L-Histidinol + phosphate in the cytosol. histidinol-phosphatase (EC 3.1.3.15), encoded by 1169343.3.1650_11_8.peg.
- H2O + L-Histidinol + 2 NAD+ => 3 H+ + L-histidine + 2 NADH in the cytosol. histidinol dehydrogenase (EC 1.1.1.23), encoded by 1169343.3.1648_15.peg.
- H+ + L-histidine => CO2 + Histamine in the cytosol. Histidine Decarboxylase (EC 4.1.1.22, 4.1.1.28), encoded by WP_016234137.1 or WEG_RS21830.
- L-Histidinol + NAD+ <=> H+ + L-Histidinal + NADH in the cytosol. L-histidinol:NAD+ oxidoreductase, encoded by (WP_001350335.1 or WEG_RS14795) or (WEG_RS14795 or WP_001350335.1).
- H2O + L-Histidinal + NAD+ => 2 H+ + L-histidine + NADH in the cytosol. L-histidinal:NAD+ oxidoreductase, encoded by (WP_001350335.1 or WEG_RS14795) or (WP_001350335.1 or WEG_RS14795).
- H2O + imidazole-4-acetaldehyde + NAD+ => 2 H+ + imidazol-4-ylacetate + NADH in the cytosol. Imidazole Acetaldeyde Dehydrogenase (EC 1.2.1.3), encoded by WP_016234332.1 or WP_000183976.1 or WP_000153502.1.
- H2O + Indole-3-acetamide => indole-3-acetate + Ammonium in the cytosol. iad[c] amidohydrolase (EC 3.5.1.4), encoded by WEG_RS10760.
- H2O + N-Formyl-L-aspartate <=> L-aspartate + Formate in the cytosol. N-Formyl-L-aspartate amidohydrolase, encoded by WEG_RS16295.

Genes: 1169343.3.1647_1.peg, WEG_RS21595, WP_016234137.1, WEG_RS21830, 1169343.3.1648_15.peg, WP_001350335.1, WEG_RS14795, 1169343.3.1650_11_8.peg, 1169343.3.1649_9.peg, 1169343.3.1651_7.peg, WP_016234332.1, WP_000183976.1, WP_000153502.1, WEG_RS10760, WEG_RS16295, 1169343.3.1654_5_4.peg, 1169343.3.1652_6.peg